Lactobacillus harbinensis DSM 16991 (Tjmoutinho/Lactobacillus): Glycerophospholipid metabolism
Organism: Schleiferilactobacillus harbinensis DSM 16991
10 reactions and 10 genes.
The model file names no subsystems; reactions are grouped by the subsystem or pathway that their identifiers have in BiGG, VMH, KEGG or MetaCyc, so a group may be only a fragment of its pathway.

1. sn-Glycero-3-phosphocholine glycerophosphohydrolase (rxn00758_c), EC 3.1.4.2, 3.1.4.46
   H2O + Glycerophosphocholine → H+ + Glycerol-3-phosphate + Choline  (cytosol)
   Genes: 1122147_._3_._peg_._1288 or 1122147_._3_._peg_._2354 or 1122147_._3_._peg_._553

2. sn-Glycerol-3-phosphate:NADP+ 2-oxidoreductase (rxn00612_c), EC 1.1.1.94
   NADP + Glycerol-3-phosphate ⇌ NADPH + H+ + Glycerone-phosphate  (cytosol)
   Genes: 1122147_._3_._peg_._327 or 1122147_._3_._peg_._327

3. sn-Glycerol-3-phosphate:NAD+ 2-oxidoreductase (rxn00611_c), EC 1.1.1.8, 1.1.1.94
   NAD + Glycerol-3-phosphate ⇌ NADH + H+ + Glycerone-phosphate  (cytosol)
   Genes: 1122147_._3_._peg_._327 or 1122147_._3_._peg_._327

4. Acyl-CoA:glycerone-phosphate O-acyltransferase (rxn05919_c), EC 2.3.1.42
   Glycerone-phosphate + Acyl-CoA ⇌ CoA + Acylglycerone phosphate  (cytosol)
   Genes: 1122147_._3_._peg_._505

5. sn-Glycerol-3-phosphate:(acceptor) 2-oxidoreductase (rxn00616_c), EC 1.1.5.3, 1.1.99.5
   FAD + H+ + Glycerol-3-phosphate ⇌ Glycerone-phosphate + FADH2  (cytosol)
   Genes: 1122147_._3_._peg_._1184

6. sn-Glycero-3-phosphoethanolamine glycerophosphohydrolase (rxn01073_c), EC 3.1.4.2, 3.1.4.46
   H2O + Glycerophosphoethanolamine ⇌ H+ + Glycerol-3-phosphate + Aminoethanol  (cytosol)
   Genes: 1122147_._3_._peg_._1288 or 1122147_._3_._peg_._2354 or 1122147_._3_._peg_._553

7. CTP:sn-glycerol-3-phosphate cytidylyltransferase (rxn00621_c), EC 2.7.7.39
   CTP + Glycerol-3-phosphate ⇌ PPi + CDPglycerol  (cytosol)
   Genes: 1122147_._3_._peg_._2386

8. ethanolamine ammonia-lyase (acetaldehyde-forming) (rxn00539_c), EC 4.3.1.7
   Aminoethanol ⇌ NH3 + Acetaldehyde  (cytosol)
   Genes: 1122147_._3_._peg_._2152

9. ATP:choline phosphotransferase (rxn00751_c), EC 2.7.1.32
   ATP + Choline ⇌ ADP + H+ + Phosphocholine  (cytosol)
   Genes: 1122147_._3_._peg_._1384

10. CTP:ethanolamine-phosphate cytidylyltransferase (rxn01479_c), EC 2.7.7.14
   CTP + Phosphoethanolamine ⇌ PPi + CDPethanolamine  (cytosol)
   Genes: 1122147_._3_._peg_._1639

Genes: 1122147_._3_._peg_._2152, 1122147_._3_._peg_._327, 1122147_._3_._peg_._1288, 1122147_._3_._peg_._2354, 1122147_._3_._peg_._553, 1122147_._3_._peg_._1639, 1122147_._3_._peg_._1384, 1122147_._3_._peg_._505, 1122147_._3_._peg_._1184, 1122147_._3_._peg_._2386